EMBL GEMs Cellulosimicrobium cellulans JZ5: Nucleotide Metabolism
Organism: Cellulosimicrobium cellulans JZ5
3 reactions and 3 genes.
The model file names no subsystems; reactions are grouped by the subsystem or pathway that their identifiers have in BiGG, VMH, KEGG or MetaCyc, so a group may be only a fragment of its pathway.

reaction | equation | compartment | EC | gene rule | PMID
Adenylate kinase (Inorganic triphosphate) | AMP + Inorganic triphosphate ⇌ ADP + Diphosphate | cytosol | 2.7.4.3 | WP_069386386.1 | -
CTP synthase  NH3 | ATP + Ammonium + UTP → ADP + CTP + 2 H+ + Phosphate | cytosol | 6.3.4.2 | WP_069387453.1 | -
5-Methylcytosine aminohydrolase | H+ + H2O + 5-Methylcytosine ⇌ Ammonium + Thymine | cytosol | 3.5.4.1 | WP_069385378.1 | -

Genes: WP_069386386.1, WP_069387453.1, WP_069385378.1